Model Exported from COBRA Toolbox (hongzhonglu/yeast_GEM_multi_omics_analysis): Tyrosine metabolism
Organism: Saccharomyces cerevisiae S288C
9 reactions and 7 genes.

1. aldehyde dehydrogenase (tryptophol, NAD) (r_0186)
   H+ + indol-3-ylacetaldehyde + NADH → NAD + tryptophol  (cytoplasm)
   Genes: ADH5 or SFA1 or ADH1

2. aldehyde dehydrogenase (tryptophol, NAD) (r_0187)
   H+ + indol-3-ylacetaldehyde + NADH → NAD + tryptophol  (cytoplasm)
   Genes: ADH4 or ADH3

3. tyrosine transaminase (r_1063)
   3-(4-hydroxyphenyl)pyruvate + L-glutamate ⇌ 2-oxoglutarate + L-tyrosine  (cytoplasm)
   Genes: ARO8

4. tyrosine transaminase (r_1065)
   3-(4-hydroxyphenyl)pyruvate + L-glutamate → 2-oxoglutarate + L-tyrosine  (cytoplasm)
   Genes: AAT2

5. acid phosphatase / phosphotransferase (r_4368)
   H2O + O(4)-phospho-L-tyrosine → L-tyrosine + phosphate  (cytoplasm)

6. 4-Hydroxyphenylpyruvate:oxygen oxidoreductase (hydroxylating,decarboxylating) (r_4485)
   3-(4-hydroxyphenyl)pyruvate + oxygen → carbon dioxide + homogentisate  (cytoplasm)

7. Homogentisate:oxygen 1,2-oxidoreductase (decyclizing) (r_4486)
   oxygen + homogentisate → H+ + 4-maleylacetoacetate  (cytoplasm)

8. 4-Maleylacetoacetate cis-trans-isomerase (r_4487)
   4-maleylacetoacetate → 4-fumarylacetoacetate  (cytoplasm)

9. 4-fumarylacetoacetate fumarylhydrolase (r_4488)
   H2O + 4-fumarylacetoacetate → fumarate + H+ + acetoacetate  (cytoplasm)

Genes: ADH5, SFA1, ADH1, ADH4, ADH3, ARO8, AAT2